One subsystem of AGORA 1.03 Corynebacterium durum F0235, a genome-scale metabolic model of Corynebacterium durum F0235: 8 reactions and 6 genes.

reaction | equation | compartment | EC | gene rule | PMID
Erythrose 4-phosphate dehydrogenase | D-Erythrose 4-phosphate + H2O + NAD+ <-> 4-Phospho-D-erythronate + 2 H+ + NADH | cytosol | 1.2.1.72 | 1035195.3.peg.963 | -
Erythronate 4-phosphate (4per) dehydrogenase | 4-Phospho-D-erythronate + NAD+ <-> H+ + NADH + 2-Oxo-3-hydroxy-4-phosphobutanoate | cytosol | 1.1.1.290 | 1035195.3.peg.366 | -
O-Phospho-4-hydroxy-L-threonine:2-oxoglutarate aminotransferase | L-glutamate(1-) + 2-Oxo-3-hydroxy-4-phosphobutanoate <-> 2-Oxoglutarate + O-Phospho-4-hydroxy-L-threonine | cytosol | 2.6.1.52 | 1035195.3.peg.11 | -
4-Hydroxy-L-threonine synthase | H2O + O-Phospho-4-hydroxy-L-threonine -> 4-Hydroxy-L-threonine + phosphate | cytosol | 4.2.3, 4.2.3.1 | g.29106.CDS.1161 | -
Pyridoxine biosynthesis glutamine amidotransferase | Glyceraldehyde 3-phosphate + L-glutamine + D-ribulose 5-phosphate(2-) -> L-glutamate(1-) + 3 H2O + H+ + phosphate + Pyridoxal 5-phosphate | cytosol | - | 1035195.3.peg.1171 | -
Pyridoxamine Kinase | ATP + Pyridoxamine -> ADP + H+ + Pyridoxamine 5-phosphate | cytosol | 2.7.1.35 | g.29106.CDS.408 | -
Pyridoxal Kinase | ATP + Pyridoxal -> ADP + H+ + Pyridoxal 5-phosphate | cytosol | 2.7.1.35 | g.29106.CDS.408 | -
Pyridoxine Kinase | ATP + Pyridoxine -> ADP + H+ + Pyridoxine 5-phosphate | cytosol | 2.7.1.35 | g.29106.CDS.408 | -

Genes: g.29106.CDS.1161, 1035195.3.peg.963, 1035195.3.peg.11, 1035195.3.peg.366, 1035195.3.peg.1171, g.29106.CDS.408

Subsystem: Vitamin B6 metabolism